Pathway: Valine, leucine and isoleucine biosynthesis - Klebsiella pneumoniae PMK1
KEGG pathway kpx00290
Organism: Klebsiella pneumoniae PMK1 (Prokaryotes > Bacteria > Enterobacteria > Klebsiella)
The steps and any description are KEGG's general ones. This genome's genes are matched to them by orthology.
Class: Metabolism > Amino acid metabolism

Valine/isoleucine biosynthesis, pyruvate => valine / 2-oxobutanoate => isoleucine (module M00019, complete in this genome):
(1) Pyruvate => (S)-2-Acetolactate. (S)-2-Acetolactate + CO2 <=> 2 Pyruvate (R00226, EC 2.2.1.6). Catalysed by acetolactate synthase I/II/III large subunit: ilvI_1 (PMK1_00565), ilvB (PMK1_01580), ilvG (PMK1_01754), ilvI_2 (PMK1_02390), budB (PMK1_04422); acetolactate synthase I/III small subunit: ilvN (PMK1_01579), ilvH (PMK1_02391); acetolactate synthase II small subunit: ilvM (PMK1_01755).
(2) (S)-2-Acetolactate <=> 3-Hydroxy-3-methyl-2-oxobutanoic acid (R05071, EC 1.1.1.86). Catalysed by ketol-acid reductoisomerase: ilvC (PMK1_01760).
(3) 3-Hydroxy-3-methyl-2-oxobutanoic acid <=> (R)-2,3-Dihydroxy-3-methylbutanoate. (R)-2,3-Dihydroxy-3-methylbutanoate + NADP+ <=> 3-Hydroxy-3-methyl-2-oxobutanoic acid + NADPH + H+ (R04440, EC 1.1.1.86). Catalysed by ketol-acid reductoisomerase: ilvC.
- Alternative to steps 2-3: (S)-2-Acetolactate => (R)-2,3-Dihydroxy-3-methylbutanoate. (R)-2,3-Dihydroxy-3-methylbutanoate + NADP+ <=> (S)-2-Acetolactate + NADPH + H+ (R04439, EC 1.1.1.86). Catalysed by ketol-acid reductoisomerase: ilvC.
(4) (R)-2,3-Dihydroxy-3-methylbutanoate => 3-Methyl-2-oxobutanoic acid. (R)-2,3-Dihydroxy-3-methylbutanoate <=> 3-Methyl-2-oxobutanoic acid + H2O (R04441, EC 4.2.1.9). Catalysed by dihydroxy-acid dehydratase: ilvD (PMK1_01757).
(5) 3-Methyl-2-oxobutanoic acid => L-Valine. L-Valine + 2-Oxoglutarate <=> 3-Methyl-2-oxobutanoic acid + L-Glutamate (R01214, EC 2.6.1.42). Catalysed by branched-chain amino acid aminotransferase: ilvE (PMK1_01756).
(6) New starting compound: 2-Oxobutanoate => (S)-2-Aceto-2-hydroxybutanoate. Pyruvate + 2-Oxobutanoate <=> (S)-2-Aceto-2-hydroxybutanoate + CO2 (R08648, EC 2.2.1.6). Catalysed by acetolactate synthase I/II/III large subunit: ilvI_1, ilvB, ilvG, ilvI_2, budB; acetolactate synthase I/III small subunit: ilvN, ilvH; acetolactate synthase II small subunit: ilvM.
(7) (S)-2-Aceto-2-hydroxybutanoate <=> (R)-3-Hydroxy-3-methyl-2-oxopentanoate (R05069, EC 1.1.1.86). Catalysed by ketol-acid reductoisomerase: ilvC.
(8) (R)-3-Hydroxy-3-methyl-2-oxopentanoate <=> (R)-2,3-Dihydroxy-3-methylpentanoate. (R)-2,3-Dihydroxy-3-methylpentanoate + NADP+ <=> (R)-3-Hydroxy-3-methyl-2-oxopentanoate + NADPH + H+ (R05068, EC 1.1.1.86). Catalysed by ketol-acid reductoisomerase: ilvC.
(9) (R)-2,3-Dihydroxy-3-methylpentanoate => (S)-3-Methyl-2-oxopentanoic acid. (R)-2,3-Dihydroxy-3-methylpentanoate <=> (S)-3-Methyl-2-oxopentanoic acid + H2O (R05070, EC 4.2.1.9). Catalysed by dihydroxy-acid dehydratase: ilvD.
(10) (S)-3-Methyl-2-oxopentanoic acid => L-Isoleucine. L-Isoleucine + 2-Oxoglutarate <=> (S)-3-Methyl-2-oxopentanoic acid + L-Glutamate (R02199, EC 2.6.1.42). Catalysed by branched-chain amino acid aminotransferase: ilvE.

Leucine biosynthesis, 2-oxoisovalerate => 2-oxoisocaproate (module M00432, complete in this genome):
(1) 3-Methyl-2-oxobutanoic acid + Acetyl-CoA => alpha-Isopropylmalate. alpha-Isopropylmalate + CoA <=> Acetyl-CoA + 3-Methyl-2-oxobutanoic acid + H2O (R01213, EC 2.3.3.13). Catalysed by 2-isopropylmalate synthase: leuA_1 (PMK1_00492), leuA_2 (PMK1_02388).
(2) alpha-Isopropylmalate <=> (2R,3S)-3-Isopropylmalate. alpha-Isopropylmalate <=> 2-Isopropylmaleate + H2O (R03968, EC 4.2.1.33). Catalysed by 3-isopropylmalate/(R)-2-methylmalate dehydratase large subunit: leuC (PMK1_02386); 3-isopropylmalate/(R)-2-methylmalate dehydratase small subunit: leuD1 (PMK1_02385). Then: (2R,3S)-3-Isopropylmalate <=> 2-Isopropylmaleate + H2O (R04001, EC 4.2.1.33). Catalysed by 3-isopropylmalate/(R)-2-methylmalate dehydratase large subunit: leuC; 3-isopropylmalate/(R)-2-methylmalate dehydratase small subunit: leuD1.
(3) (2R,3S)-3-Isopropylmalate => 4-Methyl-2-oxopentanoate. (2R,3S)-3-Isopropylmalate + NAD+ <=> (2S)-2-Isopropyl-3-oxosuccinate + NADH + H+ (R04426, EC 1.1.1.85). Catalysed by 3-isopropylmalate dehydrogenase: leuB (PMK1_02387). Then: 4-Methyl-2-oxopentanoate + CO2 <=> (2S)-2-Isopropyl-3-oxosuccinate (R01652). Non-enzymatic.

Isoleucine biosynthesis, pyruvate => 2-oxobutanoate (module M00535, partly present):
(1) Pyruvate => (R)-2-Methylmalate. Reaction R07399. No gene is listed for this step.
(2) (R)-2-Methylmalate => 2-Methylmaleate. (R)-2-Methylmalate <=> 2-Methylmaleate + H2O (R03896, EC 4.2.1.35). Catalysed by 3-isopropylmalate/(R)-2-methylmalate dehydratase large subunit: leuC; 3-isopropylmalate/(R)-2-methylmalate dehydratase small subunit: leuD1.
(3) 2-Methylmaleate => D-erythro-3-Methylmalate. 2-Methylmaleate + H2O <=> D-erythro-3-Methylmalate (R03898, EC 4.2.1.35). Catalysed by 3-isopropylmalate/(R)-2-methylmalate dehydratase large subunit: leuC; 3-isopropylmalate/(R)-2-methylmalate dehydratase small subunit: leuD1.
(4) D-erythro-3-Methylmalate => 2-Oxobutanoate. 2-Oxobutanoate + CO2 + NADH + H+ <=> D-erythro-3-Methylmalate + NAD+ (R00994, EC 1.1.1.85). Catalysed by 3-isopropylmalate dehydrogenase: leuB.

Further reactions:
- L-Threonine => 2-Oxobutanoate. L-Threonine <=> 2-Oxobutanoate + Ammonia (R00996, EC 4.3.1.19). Catalysed by threonine dehydratase: ilvA (PMK1_01758), tdcB (PMK1_04656).
- 3-Methyl-2-oxobutanoic acid <=> L-Valine. L-Valine + Pyruvate <=> 3-Methyl-2-oxobutanoic acid + L-Alanine (R01215, EC 2.6.1.66). Catalysed by valine--pyruvate aminotransferase: avtA (PMK1_01441); alanine-synthesizing transaminase: alaA (PMK1_00178).
- L-Leucine <=> 4-Methyl-2-oxopentanoate. L-Leucine + 2-Oxoglutarate <=> 4-Methyl-2-oxopentanoate + L-Glutamate (R01090, EC 2.6.1.42). Catalysed by branched-chain amino acid aminotransferase: ilvE.

Modules complete in this genome:
- Valine/isoleucine biosynthesis, pyruvate => valine / 2-oxobutanoate => isoleucine (M00019)
- Isoleucine biosynthesis, threonine => 2-oxobutanoate => isoleucine (M00570)
- Leucine biosynthesis, 2-oxoisovalerate => 2-oxoisocaproate (M00432)
